Gut microbiome atlas model msp_0328, a genome-scale metabolic model of [Brachyspira] sp. CAG:484 (metagenomic species pangenome msp_0328): subsystems with one or two reactions
The model file names no subsystems; reactions are grouped by the subsystem or pathway that their identifiers have in BiGG, VMH, KEGG or MetaCyc, so a group may be only a fragment of its pathway.

1. Pyrophosphate phosphohydrolase, EC 3.6.1.1
   H2O + PPi → 2 Phosphate + 2 H+  (cytosol)
Subsystem: (aminomethyl)phosphonate degradation

1. pyruvate:NAD+ 2-oxidoreductase (CoA-acetylating), EC 1.2.4.1, 1.8.1.4, 2.3.1.12, 1.2.1.51
   NAD + CoA + Pyruvate → NADH + CO2 + Acetyl-CoA  (cytosol)
Subsystem: pyruvate fermentation to acetate and lactate I

1. Superoxide:superoxide oxidoreductase, EC 1.15.1.1
   2 O2- → O2 + H2O2  (cytosol)
Subsystem: superoxide radicals degradation

1. L-Alanine racemase, EC 5.1.1.1
   L-Alanine ⇌ D-Alanine  (cytosol)
2. D-AlanineD-Alanine ligase (ADP-forming), EC 6.3.2.4
   ATP + 2 D-Alanine → ADP + Phosphate + H+ + Ala-Ala  (cytosol)
Subsystem: D-Alanine metabolism

1. GTP 7,8-8,9-dihydrolase, EC 3.5.4.16
   H2O + GTP → Formate + H+ + 7,8-Dihydroneopterin 3'-triphosphate  (cytosol)
Subsystem: superpathway of chorismate metabolism

1. Propanoate:CoA ligase (AMP-forming), EC 6.2.1.17, 6.2.1.1
   ATP + CoA + H+ + Propionate → PPi + AMP + Propionyl-CoA  (cytosol)
Subsystem: beta-alanine biosynthesis II

1. D-Fructose 6-phosphate:D-glyceraldehyde-3-phosphate glycolaldehyde, EC 2.2.1.1
   D-fructose-6-phosphate + Glyceraldehyde3-phosphate ⇌ D-Xylulose5-phosphate + D-Erythrose4-phosphate  (cytosol)
2. Sedoheptulose 1,7-bisphosphate D-glyceraldehyde-3-phosphate-lyase, EC 4.1.2.13
   Sedoheptulose 1,7-bisphosphate ⇌ Glycerone-phosphate + D-Erythrose4-phosphate  (cytosol)
Subsystem: Carbon fixation in photosynthetic organisms

1. D-Fructose-1,6-bisphosphate D-glyceraldehyde-3-phosphate-lyase, EC 4.1.2.13
   D-fructose-1,6-bisphosphate ⇌ Glycerone-phosphate + Glyceraldehyde3-phosphate  (cytosol)
Subsystem: Methane metabolism

1. (R)-3-Hydroxybutanoate:NAD+ oxidoreductase, EC 1.1.1.30
   NAD + (R)-3-Hydroxybutanoate ⇌ NADH + H+ + Acetoacetate  (cytosol)
2. (S)-3-Hydroxy-3-methylglutaryl-CoA acetoacetyl-CoA-lyase, EC 2.3.3.10, 4.1.3.5
   H2O + Acetyl-CoA + Acetoacetyl-CoA → CoA + H+ + HMG-CoA  (cytosol)
Subsystem: Synthesis and degradation of ketone bodies

1. D-Glucosyl-N-acylsphingosine glucohydrolase, EC 3.2.1.45
   H2O + Glucocerebroside → D-Glucose + Ceramide  (cytosol)
Subsystem: Sphingolipid metabolism

1. D-Arabinose-5-phosphate ketol-isomerase, EC 5.3.1.13
   D-Arabinose5-phosphate ⇌ D-Ribulose5-phosphate  (cytosol)
Subsystem: superpathway of (Kdo)2-lipid A biosynthesis

1. L-Aspartate-4-semialdehyde hydro-lyase (adding pyruvate and, EC 4.2.1.52
   Pyruvate + L-Aspartate4-semialdehyde → 2 H2O + H+ + Dihydrodipicolinate  (cytosol)
Subsystem: L-lysine biosynthesis I

1. rxn01758
   H2O + NAD + 3-Sulfinoalanine → NADH + H+ + L-Cysteate  (cytosol)
Subsystem: Taurine and hypotaurine metabolism

1. CTP:choline-phosphate cytidylyltransferase, EC 2.7.7.15
   CTP + H+ + 2-Trimethylaminoethylphosphonate ⇌ PPi + CMP-2-trimethylaminoethylphosphonate  (cytosol)
Subsystem: Phosphonate and phosphinate metabolism

1. O3-Acetyl-L-serine acetate-lyase (adding hydrogen sulfide), EC 2.5.1.47
   O-Acetyl-L-serine + Selenide ⇌ Acetate + H+ + Selenocysteine  (cytosol)
Subsystem: superpathway of seleno-compound metabolism

1. epsilon-Caprolactone lactonohydrolase, EC 3.1.1.17
   H2O + 2-Oxepanone → H+ + 6-Hydroxyhexanoate  (cytosol)
Subsystem: Caprolactam degradation

1. D-threo-2,4-diaminopentanoate:NADP+ oxidoreductase(phosphorylating), EC 1.2.1.12, 1.4.1.12
   H2O + NADP + 2,4-Diaminopentanoate ⇌ NADPH + NH3 + H+ + 2-Amino-4-oxopentanoate  (cytosol)
Subsystem: D-Arginine and D-ornithine metabolism

1. ATP:5-dehydro-2-deoxy-D-gluconate 6-phosphotransferase, EC 2.7.1.92
   ATP + 5-Dehydro-2-deoxy-D-gluconate → ADP + DKHP  (cytosol)
2. 1-Phosphatidyl-D-myo-inositol inositolphosphohydrolase, EC 3.1.4.3, 4.6.1.13
   H2O + 1-Phosphatidyl-myo-inositol → Inositol 1-phosphate + 1,2-Diacyl-sn-glycerol  (cytosol)
Subsystem: Inositol phosphate metabolism

1. dTDP-4-amino-4,6-dideoxy-D-galactose:2-oxoglutarate aminotransferase, EC 2.6.1.59, 2.6.1.33
   2-Oxoglutarate + dTDP-4-amino-4,6-dideoxy-D-galactose → L-Glutamate + dTDP-4-oxo-6-deoxy-D-glucose  (cytosol)
2. UDP-N-acetylglucosamine:undecaprenylphosphate N-acetylglucosamine -1-phosphate transferase, EC 2.7.8.33
   UDP-N-acetylglucosamine + Undecaprenylphosphate ⇌ UMP + Undecaprenyl diphospho N-acetyl-glucosamine  (cytosol)
Subsystem: enterobacterial common antigen biosynthesis

1. Selenomethionine methanethiol-lyase (deaminating), EC 4.4.1.11
   H2O + Selenomethionine ⇌ NH3 + 2-Oxobutyrate + Methaneselenol  (cytosol)
2. Hydrogen selenide:NADP+ oxidoreductase, EC 1.8.1.-
   3 NADPH + 3 H+ + Selenite → 3 H2O + 3 NADP + Selenide  (cytosol)
Subsystem: Selenocompound metabolism

1. 3,4-Dihydroxyphenylethyleneglycol:NAD+ oxidoreductase, EC 1.1.1.1
   NADH + H+ + 3,4-Dihydroxymandelaldehyde → NAD + 3,4-Dihydroxyphenylethyleneglycol  (cytosol)
Subsystem: Tyrosine metabolism

1. 2-Hydroxy-6-oxoocta-2,4,7-trienoate formylhydrolase, EC 3.7.1.9
   H2O + 2-Hydroxy-6-oxoocta-2,4,7-trienoate → H+ + Acrylate + Oxopent-4-enoate  (cytosol)
2. phenylacetonitrile aminohydrolase, EC 3.5.5.1
   NH3 + PACT → 2 H2O + H+ + Benzyl cyanide  (cytosol)
Subsystem: Styrene degradation

1. UDP-N-acetyl-D-mannosamine:N-acetyl-beta-D-, EC 2.4.1.187
   UDP-N-acetyl-D-mannosamine + Undecaprenyl diphospho N-acetyl-glucosamine ⇌ UDP + N-Acetyl-beta-D-mannosaminyl-1,4-N-acetyl-D- glucosaminyldiphosphoundecaprenol  (cytosol)
Subsystem: poly(ribitol phosphate) wall teichoic acid biosynthesis I (B. subtilis)

1. Nitrile aminohydrolase, EC 3.5.5.1
   2 H2O + Cyanobenzene ⇌ NH3 + Benzoate  (cytosol)
Subsystem: Aminobenzoate degradation

1. FMNH2:NADP+ oxidoreductase, EC 1.5.1.29
   NADPH + FMN + H+ → NADP + FMNH2  (cytosol)
Subsystem: Butirosin and neomycin biosynthesis

1. 2-Hydroxy-5-methyl-cis,cis-muconic-semialdehyde formylhydrolase, EC 3.7.1.9
   H2O + 2-Hydroxy-5-methyl-cis,cis-muconic semialdehyde → Formate + H+ + 2-Hydroxy-cis-hex-2,4-dienoate  (cytosol)
Subsystem: Xylene degradation

1. Aldehyde:NAD+ oxidoreductase, EC 1.2.1.3
   H2O + NAD + Perillaldehyde → NADH + 2 H+ + Perillic acid  (cytosol)
Subsystem: Limonene and pinene degradation

1. S-adenosyl-L-methionine:caffeoyl-CoA 3-O-methyltransferase, EC 2.1.1.104
   S-Adenosyl-L-methionine + 5-Hydroxyferuloyl-CoA ⇌ S-Adenosyl-homocysteine + H+ + Sinapoyl-CoA  (cytosol)
Subsystem: Phenylpropanoid biosynthesis

1. sedoheptulose-7-phosphate:D-glyceraldehyde-3-phosphate, EC 2.2.1.1
   ribose-5-phosphate + Aminofructose 6-phosphate → Sedoheptulose7-phosphate + Iminoerythrose 4-phosphate  (cytosol)
Subsystem: Biosynthesis of ansamycins

1. alcohol:NAD+ oxidoreductase, EC 1.1.1.1
   NADH + H+ + 1-Naphthaldehyde → NAD + 1-Naphthalenemethanol  (cytosol)
2. alcohol:NAD+ oxidoreductase, EC 1.1.1.1
   NADH + H+ + 2-Naphthaldehyde → NAD + (2-Naphthyl)methanol  (cytosol)
Subsystem: Naphthalene degradation

1. rxn04865, EC 1.1.1.271
   GDP-4-dehydro-D-rhamnose ⇌ GDP-4-keto-6-L-deoxygalactose  (cytosol)
Subsystem: colanic acid building blocks biosynthesis

1. fatty-acid--CoA ligase (tetradecanoate), EC 6.2.1.3
   ATP + CoA + H+ + Myristic acid → PPi + AMP + Myristoyl-CoA  (cytosol)
Subsystem: long-chain fatty acid activation

1. primary_alcohol:NAD+ oxidoreductase, EC 1.1.1.1, 1.1.1.71
   NADH + H+ + RCHO → NAD + 1-Alcohol  (cytosol)
2. Rubredoxin:NAD+ oxidoreductase, EC 1.18.1.1, 1.18.1.4
   NAD + Reduced rubredoxin ⇌ NADH + H+ + Oxidized rubredoxin  (cytosol)
Subsystem: Fatty Acid Degradation

1. Hydrogen:NAD+ oxidoreductase, EC 1.12.1.2
   NAD + H2 → NADH + H+  (cytosol)
Subsystem: hydrogen oxidation II (aerobic, NAD)

1. GDPmannose:dolichyl-phosphate O-beta-D-mannosyltransferase, EC 2.4.1.83
   GDP-mannose + Dolichyl phosphate ⇌ GDP + Dolichyl phosphate D-mannose  (cytosol)
Subsystem: N-Glycan biosynthesis

1. (3R)-3-Hydroxyacyl-CoA:NADP+ oxidoreductase, EC 1.1.1.36
   NADPH + H+ + 3-Oxoacyl-CoA → NADP + (R)-3-Hydroxyacyl-CoA  (cytosol)
Subsystem: Fatty acid elongation

1. CDPabequose:D-mannosyl-L-rhamnosyl-D-galactose-1-diphospholipid, EC 2.4.1.60
   CDP-abequose + D-Mannosyl-L-rhamnosyl-D-galactose-1-diphospholipid ⇌ CDP + D-Abequosyl-D-mannosyl-rhamnosyl-D-galactose-1-diphospholipid  (cytosol)
Subsystem: Salmonella enterica serotype O:4 O antigen biosynthesis (group B1)

1. N-Acetyl-D-galactosaminyl-(N-acetylneuraminyl)-D-galactosyl-D-, EC 3.2.1.52
   H2O + GM2 → N-Acetyl-D-chondrosamine + GM3  (cytosol)
Subsystem: Glycosphingolipid biosynthesis - ganglio series

1. S-adenosyl-L-methionine:methylarsonite As-methyltransferase, EC 2.1.1.137
   S-Adenosyl-L-methionine + Methylarsonite ⇌ S-Adenosyl-homocysteine + 2 H+ + Cacodylate  (cytosol)
Subsystem: arsenate detoxification I (glutaredoxin)

1. Penicillin hydrolase, EC 3.5.2.6
   H2O + Penam → H+ + Penicilloic acid  (cytosol)
Subsystem: Penicillin and cephalosporin biosynthesis

1. hydrogen:NADP+ oxidoreductase, EC 1.12.1.2
   NADP + H2 → NADPH + H+  (cytosol)
Subsystem: hydrogen oxidation III (anaerobic, NADP)

1. rxn07573, EC 1.1.1.-
   NADPH + H+ + 3-Oxostearoyl-CoA → NADP + 3-Hydroxystearoyl-CoA  (cytosol)
Subsystem: Biosynthesis of unsaturated fatty acids

1. acyl-[acyl-carrier-protein] synthetase  (n-C18:0), EC 6.2.1.20
   ATP + H+ + ocdca + ACP ⇌ PPi + AMP + Octadecanoyl-ACP  (cytosol)
Subsystem: heptadecane biosynthesis

1. acyl-[acyl-carrier-protein] synthetase  (n-C10:0), EC 6.2.1.20
   ATP + H+ + Decanoate + ACP ⇌ PPi + AMP + Decanoyl-ACP  (cytosol)
Subsystem: 9-decynoate biosynthesis

1. 2-Oxogluterate dehydrogenase, EC 1.2.4.2, 1.8.1.4, 2.3.1.61
   NAD + CoA + 2-Oxoglutarate → NADH + CO2 + Succinyl-CoA  (cytosol)
Subsystem: superpathway of cytosolic glycolysis (plants), pyruvate dehydrogenase and TCA cycle

1. enoyl-[acyl-carrier-protein] reductase (NADH) (n-C16:0), EC 1.3.1.9
   NADH + H+ + (2E)-Hexadecenoyl-[acp] → NAD + Palmitoyl-ACP  (cytosol)
Subsystem: superpathway of fatty acid biosynthesis II (plant)

1. enoyl-[acyl-carrier-protein] reductase (NADPH) (n-C16:0), EC 1.3.1.10
   NADPH + H+ + (2E)-Hexadecenoyl-[acp] → NADP + Palmitoyl-ACP  (cytosol)
Subsystem: palmitate biosynthesis I (animals and fungi)

1. ketol-acid reductoisomerase (2-Acetolactate), EC 1.1.1.86
   NADPH + H+ + 2-Aceto-2-hydroxybutanoate → NADP + 2,3-Dihydroxy-3-methylvalerate  (cytosol)
Subsystem: superpathway of branched chain amino acid biosynthesis

1. stearoyl-glycerol-3-phosphate O-acyltransferase, EC 2.3.1.15
   Glycerol-3-phosphate + strcoa → CoA + 1-octadecanoyl-sn-glycerol 3-phosphate  (cytosol)
Subsystem: superpathway of phospholipid biosynthesis I (bacteria)

1. retinol: NADP+ oxidoreductase, EC 1.1.1.-, 1.1.1.300
   NADPH + H+ + Retinal → NADP + Retinol  (cytosol)
Subsystem: Retinol metabolism

1. S-sulfanylglutathione:oxygen oxidoreductase, EC 1.13.11.18
   H2O + O2 + S-Sulfanylglutathione → GSH + Sulfite  (cytosol)
Subsystem: sulfide oxidation III (persulfide dioxygenase)

1. 2-dehydro-L-idonate:NADP+ 5-oxidoreductase, EC 1.1.1.274
   NADP + L-Sorbosonate ⇌ NADPH + H+ + 2,5-diketo-D-gluconate  (cytosol)
Subsystem: ketogluconate metabolism

1. ATP synthase (four protons for one ATP) (periplasm), EC 3.6.3.14, 7.1.2.2
   ADP [cytosol] + Phosphate [cytosol] + 4 H+ [extracellularC] → H2O [cytosol] + ATP [cytosol] + 3 H+ [cytosol]
Subsystem: ATP biosynthesis

1. 4-Methyl-2-oxopentanoate:NAD+ oxidoreductase, EC 1.2.1.25
   ADP + Phosphate + Isovaleryl-CoA → ATP + CoA + Isovaleric acid  (cytosol)
Subsystem: L-leucine degradation I